Reactions with no subsystem in Rickettsia japonica (strain ATCC VR-1363 / YH) (part 1 of 3)
Subsystem of Path2Models BMID000000141830, a genome-scale metabolic model of Rickettsia japonica (strain ATCC VR-1363 / YH). It holds 342 reactions and 175 genes.

- isocitrate(3-) <=> citrate in the intracellular. citrate hydroxymutase (EC 4.2.1.3), encoded by acnA [RJP_0910]. KEGG R01324.
- citrate <=> acetate + oxaloacetate in the intracellular. citrate oxaloacetate-lyase (forming acetate from the pro-S carboxymethyl group of citrate) (EC 4.1.3.6), encoded by RJP_RS06660 [RJP_0961]. KEGG R00362.
- malonate(2-) + a malonate decarboxylase (acetyl form) <=> acetate + a malonate decarboxylase (malonyl form) in the intracellular. MNXR23977_i (EC 2.3.1.187), no gene assigned.
- holo-[acyl-carrier protein] + malonyl-CoA <=> CoA + a malonate decarboxylase (malonyl form) in the intracellular. MNXR63809_i (EC 2.3.1.-), encoded by MetaCyc_GJUC_834_MONOMER.
- H(+) + a malonate decarboxylase (malonyl form) <=> CO(2) + a malonate decarboxylase (acetyl form) in the intracellular. MNXR23978_i (EC 4.1.1.87), no gene assigned.
- CoA + pyruvate + NAD(+) <=> NADH(2-) + CO(2) + acetyl-CoA(4-) in the intracellular. pyruvate:NAD+ 2-oxidoreductase (CoA-acetylating) (EC 1.2.1.-, 1.2.1.51, 1.2.4.1, 1.8.1.4, 2.3.1.12), encoded by pdhA [RJP_0277] or RJP_RS01865 [RJP_0278] or RJP_RS03630 [RJP_0528] or lpdA [RJP_0556] or lpdA [RJP_0916]. KEGG R00209.
- CoA + β-ketovaleryl-CoA <=> acetyl-CoA(4-) + propanoyl-CoA in the intracellular. MNXR62625_i (EC 2.3.1.9), encoded by MetaCyc_GJUC_837_MONOMER.
- CoA + 2-methylacetoacetyl-CoA(4-) <=> acetyl-CoA(4-) + propanoyl-CoA in the intracellular. MNXR62028_i (EC 2.3.1.9), encoded by MetaCyc_GJUC_837_MONOMER.
- H(+) + (R)-methylmalonyl-CoA <=> CO(2) + propanoyl-CoA in the intracellular. MNXR63862_i (EC 4.1.1.41), encoded by MetaCyc_GJUC_686_MONOMER.
- H(+) + (S)-methylmalonyl-CoA <=> CO(2) + propanoyl-CoA in the intracellular. MNXR62031_i (EC 4.1.1.41), encoded by MetaCyc_GJUC_686_MONOMER.
- H(+) + ADP + phosphate + (S)-methylmalonyl-CoA <=> ATP + bicarbonate + propanoyl-CoA in the intracellular. MNXR62080_i (EC 6.4.1.3), encoded by MetaCyc_GJUC_686_MONOMER.
- H(+) + ADP + phosphate + malonyl-CoA <=> acetyl-CoA(4-) + ATP + bicarbonate in the intracellular. MNXR61852_i (EC 6.4.1.2), encoded by MetaCyc_GJUC_686_MONOMER or MetaCyc_GJUC_687_MONOMER.
- oxaloacetate + phosphate <=> bicarbonate + phosphoenolpyruvate in the intracellular. MNXR6776_i (EC 4.1.1.31), no gene assigned.
- H(+) + a carboxylated-biotinylated [BCCP dimer] + ADP + phosphate <=> ATP + bicarbonate + a biotinylated [BCCP dimer] in the intracellular. MNXR20175_i (EC 6.3.4.14), encoded by MetaCyc_GJUC_687_MONOMER.
- 2 a biotinylated [BCCP monomer] <=> a biotinylated [BCCP dimer] in the intracellular. MNXR22800_i, no gene assigned.
- a biotinylated [BCCP dimer] + malonyl-CoA <=> a carboxylated-biotinylated [BCCP dimer] + acetyl-CoA(4-) in the intracellular. MNXR63875_i (EC 6.4.1.2), no gene assigned.
- CoA + acetoacetyl-CoA <=> 2 acetyl-CoA(4-) in the intracellular. MNXR61851_i (EC 2.3.1.9), encoded by MetaCyc_GJUC_837_MONOMER.
- H(+) + CoA + dTDP-4-acetamido-4,6-dideoxy-D-galactose <=> dTDP-4-amino-4,6-dideoxy-D-galactose + acetyl-CoA(4-) in the intracellular. TDPFUCACTRANS-RXN.c (EC 2.3.1.-, 2.3.1.210), no gene assigned. KEGG R10142.
- dTDP-4-amino-4,6-dideoxy-D-galactose + 2-oxoglutarate <=> dTDP-4-dehydro-6-deoxy-alpha-D-glucose + L-glutamate in the intracellular. dTDP-4-amino-4,6-dideoxy-D-galactose:2-oxoglutarate aminotransferase (EC 2.6.1.-, 2.6.1.59), no gene assigned. KEGG R04438.
- a 5,10-methylene-tetrahydrofolate + ATP + L-glutamate <=> a 5,10-methylene-tetrahydrofolate + ADP + phosphate in the intracellular. MNXR37935_i (EC 6.3.2.17), encoded by MetaCyc_GJUC_522_MONOMER.
- ATP + an N10-formyl-tetrahydrofolate + L-glutamate <=> ADP + an N10-formyl-tetrahydrofolate + phosphate in the intracellular. MNXR37110_i (EC 6.3.2.17), encoded by MetaCyc_GJUC_522_MONOMER.
- a tetrahydrofolate-glutamate + ATP + L-glutamate <=> a tetrahydrofolate-glutamate + ADP + phosphate in the intracellular. MNXR37108_i (EC 6.3.2.17), encoded by MetaCyc_GJUC_522_MONOMER.
- L-glutamate + N-acetylglutaminylglutamine amide <=> L-glutamine zwitterion + N-acetylglutaminylglutamine in the intracellular. MNXR63001_i, encoded by MetaCyc_GJUC_435_MONOMER.
- H(+) + CoA + H2O + N-acetylglutaminylglutamine <=> acetyl-CoA(4-) + 2 L-glutamine zwitterion in the intracellular. MNXR63000_i, no gene assigned.
- CoA + a [pyruvate dehydrogenase E2 protein] N6-S-acetyldihydrolipoyl-L-lysine <=> a [pyruvate dehydrogenase E2 protein] N6-dihydrolipoyl-L-lysine + acetyl-CoA(4-) in the intracellular. MNXR24111_i (EC 2.3.1.12), encoded by MetaCyc_GJUC_185_MONOMER.
- H(+) + NADH(2-) + a [pyruvate dehydrogenase E2 protein] N6-lipoyl-L-lysine <=> a [pyruvate dehydrogenase E2 protein] N6-dihydrolipoyl-L-lysine + NAD(+) in the intracellular. MNXR24110_i (EC 1.8.1.4), encoded by MetaCyc_GJUC_556_MONOMER or MetaCyc_GJUC_916_MONOMER.
- CoA + 2-oxoglutarate + NAD(+) <=> NADH(2-) + CO(2) + succinyl-CoA(5-) in the intracellular. 2-Oxoglutarate dehydrogenase complex (EC 1.2.1.52, 1.2.4.2, 1.8.1.4, 2.3.1.61), encoded by odhB [RJP_0185] or RJP_RS01250 [RJP_0186] or lpdA [RJP_0556] or lpdA [RJP_0916]. KEGG R08549.
- 2 H(+) + 2-oxoglutarate + Enzyme N6-(lipoyl)lysine <=> CO(2) + [Dihydrolipoyllysine-residue succinyltransferase] S-succinyldihydrolipoyllysine in the intracellular. 2-oxoglutarate:[dihydrolipoyllysine-residue succinyltransferase]-lipoyllysine 2-oxidoreductase (decarboxylating, acceptor-succinylating) (EC 1.2.4.2), encoded by odhB [RJP_0185] or RJP_RS01250 [RJP_0186] or lpdA [RJP_0556] or lpdA [RJP_0916]. KEGG R01700.
- 2 H(+) + L-2-amino-3-oxobutanoate <=> ammonioacetone + CO(2) in the intracellular. R03758 (EC 1.1.1.103), no gene assigned. KEGG R03758.
- H(+) + a 2(R)-hydroperoxy fatty acid <=> CO(2) + H2O + fatty aldehyde in the intracellular. MNXR63219_i, no gene assigned.
- H(+) + 2-carboxyl-cerotoyl-CoA <=> hexacosanoyl-CoA + CO(2) in the intracellular. MNXR64061_i (EC 6.4.1.3), encoded by MetaCyc_GJUC_686_MONOMER.
- D-threo-isocitrate(3-) + NAD(+) <=> NADH(2-) + CO(2) + 2-oxoglutarate in the intracellular. MNXR3068_i (EC 1.1.1.286, 1.1.1.41), encoded by MetaCyc_GJUC_282_MONOMER.
- CoA + 2-oxoglutarate + NAD(+) <=> NADH(2-) + CO(2) + succinyl-CoA in the intracellular. MNXR61625_i, encoded by MetaCyc_GJUC_186_MONOMER.
- propionate + succinyl-CoA <=> succinate(2-) + propanoyl-CoA in the intracellular. MNXR63861_i (EC 2.8.3.-), no gene assigned.
- AH2 + fumarate(2-) <=> succinate(2-) + an oxidized electron acceptor in the intracellular. succinate:acceptor oxidoreductase (EC 1.3.99.1), encoded by RJP_RS00410 [RJP_0043] or sdhC [RJP_0130] or sdhD [RJP_0131] or sdhA [RJP_0132] or MetaCyc_GJUC_43_MONOMER or MetaCyc_GJUC_132_MONOMER. KEGG R00412.
- H2O + hydroxylamine + an oxidized electron acceptor <=> NH4(+) + AH2 + dioxygen in the intracellular. ammonia monooxygenase (EC 1.14.99.39), no gene assigned. KEGG R09519.
- 2 H(+) + 2-iminoacetate + 5'-deoxyadenosine + L-methionine zwitterion + 4-methylphenol + an oxidized electron acceptor <=> S-adenosyl-L-methionine + AH2 + L-tyrosine zwitterion in the intracellular. MNXR57578_i (EC 4.1.99.19), no gene assigned.
- H(+) + AH2 + N-methylmyosmine <=> (S)-nicotine + an oxidized electron acceptor in the intracellular. MNXR62777_i (EC 1.3.99.-), no gene assigned.
- H2O + an oxidized electron acceptor + 4-oxo-4-(pyridin-3-yl)butanoate <=> AH2 + 4-(6-hydroxypyridin-3-yl)-4-oxobutanoate in the intracellular. MNXR62780_i, no gene assigned.
- H2O + 3-demethylubiquinol-8 + an oxidized electron acceptor <=> 5-methoxy-2-methyl-3-octaprenylhydroquinone + AH2 + dioxygen in the intracellular. MNXR62055_i (EC 1.14.-.-), encoded by MetaCyc_GJUC_620_MONOMER.
- H(+) + 5-methoxy-2-methyl-3-octaprenylhydroquinone + S-adenosyl-L-homocysteine <=> S-adenosyl-L-methionine + 6-methoxy-2-octaprenylhydroquinone in the intracellular. MNXR36762_i (EC 2.1.1.201), encoded by MetaCyc_GJUC_784_MONOMER.
- H2O + NADP(+) + 6-methoxy-2-octaprenylhydroquinone <=> H(+) + 2-methoxy-6-(all-trans-octaprenyl)phenol + dioxygen + NADPH in the intracellular. MNXR36761_i (EC 1.14.13.-), encoded by MetaCyc_GJUC_620_MONOMER.
- 2 Fe(2+) + 2 dioxygen <=> 2 Fe(3+) + 2 superoxide in the intracellular. MNXR22215_i, no gene assigned.
- H(+) + Fe(2+) + hydrogen peroxide <=> Fe(3+) + H2O + hydroxyl in the intracellular. MNXR62621_i, no gene assigned.
- H(+) + 8-oxo-dGTP <=> dGTP(3-) + hydroxyl in the intracellular. MNXR62372_i, no gene assigned.
- H(+) + 8-oxo-GTP <=> GTP + hydroxyl in the intracellular. MNXR62371_i, no gene assigned.
- H2O + dGTP(3-) + an oxidized flavodoxin <=> a reduced flavodoxin + GTP in the intracellular. MNXR24366_i, no gene assigned.
- H2O + dCTP(3-) + an oxidized flavodoxin <=> a reduced flavodoxin + CTP(3-) in the intracellular. MNXR24363_i, no gene assigned.
- H2O + an oxidized flavodoxin + dUTP(3-) <=> UTP (3-) + a reduced flavodoxin in the intracellular. MNXR24364_i, no gene assigned.
- H2O + dATP + an oxidized flavodoxin <=> ATP + a reduced flavodoxin in the intracellular. MNXR24365_i, no gene assigned.
- H(+) + a 1,2-diacylglycerol-3-phosphate + CTP(3-) <=> diphosphate(3-) + a CDP-2,3,4-saturated-diacylglycerol in the intracellular. MNXR63932_i (EC 2.7.7.41), encoded by MetaCyc_GJUC_455_MONOMER.
- diphosphate(3-) + AMP + deoxyribonucleotide <=> deoxyribonucleotide + ATP + (deoxynucleotides)(m) in the intracellular. MNXR61937_i (EC 6.5.1.1), encoded by MetaCyc_GJUC_819_MONOMER.
- DNA + NAD(+) + (deoxynucleotides)(m) <=> AMP + beta-nicotinamide D-ribonucleotide + (deoxynucleotides)(m) in the intracellular. MNXR61938_i (EC 6.5.1.2), encoded by MetaCyc_GJUC_819_MONOMER.
- diphosphate(3-) + RNA <=> RNA + ribonucleoside triphosphate in the intracellular. MNXR14612_i (EC 2.7.7.48, 2.7.7.6), encoded by MetaCyc_GJUC_143_MONOMER or MetaCyc_GJUC_144_MONOMER or MetaCyc_GJUC_737_MONOMER.
- RNA + ribonucleoside diphosphate <=> RNA + phosphate in the intracellular. MNXR17217_i (EC 2.7.7.56, 2.7.7.8), encoded by MetaCyc_GJUC_674_MONOMER or MetaCyc_GJUC_506_MONOMER.
- H(+) + ATP + ribonucleoside diphosphate <=> ribonucleoside triphosphate + ADP in the intracellular. ATP:nucleoside-diphosphate phosphotransferase (EC 2.7.4.6), encoded by MetaCyc_GJUC_55_MONOMER. KEGG R00331.
- H(+) + 2 phosphate <=> diphosphate(3-) + H2O in the intracellular. diphosphate phosphohydrolase (EC 3.6.1.1), encoded by MetaCyc_GJUC_726_MONOMER. KEGG R00004.
- ATP + biotin + a calmodulin L-lysine <=> diphosphate(3-) + AMP + [3-methylcrotonoyl-CoA:carbon-dioxide ligase(ADP-forming)] in the intracellular. Biotin:apo[methylmalonyl-CoA:pyruvate carboxyltransferase] ligase (AMP-forming) (EC 6.3.4.11, 6.3.4.9), encoded by MetaCyc_GJUC_520_MONOMER. KEGG R04563, R04604.
- Dimethylallyl diphosphate + polynucleotide <=> diphosphate(3-) + a tRNA containing N6-dimethylallyladenosine in the intracellular. MNXR63935_i (EC 2.5.1.75), encoded by MetaCyc_GJUC_500_MONOMER.
- ATP + messenger RNA <=> diphosphate(3-) + messenger RNA in the intracellular. MNXR62071_i (EC 2.7.7.19), encoded by MetaCyc_GJUC_14_MONOMER.
- 2'-deoxyribonucleoside triphosphate + DNA <=> diphosphate(3-) + DNA in the intracellular. Deoxynucleoside triphosphate:DNA deoxynucleotidyltransferase (EC 2.7.7.31, 2.7.7.49, 2.7.7.7), encoded by MetaCyc_GJUC_178_MONOMER or MetaCyc_GJUC_196_MONOMER or MetaCyc_GJUC_450_MONOMER or MetaCyc_GJUC_829_MONOMER or MetaCyc_GJUC_890_MONOMER or MetaCyc_GJUC_891_MONOMER or MetaCyc_GJUC_996_MONOMER. KEGG R00379.
- H2O + a RNA-DNA hybrid <=> DNA + a nucleoside monophosphate in the intracellular. MNXR61655_i (EC 3.1.26.4), encoded by MetaCyc_GJUC_209_MONOMER or MetaCyc_GJUC_824_MONOMER.
- a tRNA precursor with a 5' extension and a long 3' trailer <=> a tRNA precursor with a 5' extension + a nucleoside monophosphate in the intracellular. MNXR37944_i (EC 3.1.13.1), no gene assigned.
- a tRNA precursor with a 5' extension <=> a single-stranded RNA + an uncharged tRNA in the intracellular. MNXR24308_i (EC 3.1.26.5), encoded by MetaCyc_GJUC_700_MONOMER.
- a tRNA precursor with a 5' extension and a short 3' extension <=> a single-stranded RNA + a tRNA precursor with a short 3' extension in the intracellular. MNXR19665_i (EC 3.1.26.5), encoded by MetaCyc_GJUC_700_MONOMER.
- RNase E mRNA processing substrate <=> RNase E processing product mRNA + a single-stranded RNA in the intracellular. MNXR24321_i (EC 3.1.26.12), encoded by MetaCyc_GJUC_272_MONOMER.
- RNase E degradation substrate mRNA <=> a single-stranded RNA in the intracellular. MNXR19661_i (EC 3.1.26.12), encoded by MetaCyc_GJUC_272_MONOMER.
- 5S rRNA + 2 a single-stranded RNA <=> 9S rRNA in the intracellular. MNXR24322_i (EC 3.1.26.12), encoded by MetaCyc_GJUC_272_MONOMER.
- RNase G degradation substrate mRNA <=> 2 a single-stranded RNA in the intracellular. MNXR24323_i (EC 3.1.26.12), encoded by MetaCyc_GJUC_272_MONOMER.
- RNase III mRNA processing substrate <=> RNase III processing product mRNA + 2 a single-stranded RNA in the intracellular. MNXR19663_i (EC 3.1.26.3), encoded by MetaCyc_GJUC_120_MONOMER.
- ribonucleoside diphosphate + an uncharged tRNA <=> a tRNA precursor with a short 3' extension + phosphate in the intracellular. MNXR38000_i (EC 2.7.7.56), encoded by MetaCyc_GJUC_674_MONOMER.
- a tRNA precursor with a short 3' extension <=> an uncharged tRNA + a nucleoside monophosphate in the intracellular. MNXR38002_i (EC 3.1.13.5), encoded by MetaCyc_GJUC_453_MONOMER or MetaCyc_GJUC_558_MONOMER.
- a tRNA precursor with a 5' extension and a long 3' trailer <=> a tRNA precursor with a 5' extension and a short 3' extension + a nucleoside monophosphate in the intracellular. MNXR37998_i (EC 3.1.13.1), encoded by MetaCyc_GJUC_506_MONOMER.
- ribonucleoside diphosphate + a tRNA precursor with a 5' extension <=> a tRNA precursor with a 5' extension and a short 3' extension + phosphate in the intracellular. MNXR37999_i (EC 2.7.7.56), encoded by MetaCyc_GJUC_674_MONOMER.
- a tRNA precursor with a 5' extension and a short 3' extension <=> a tRNA precursor with a 5' extension + a nucleoside monophosphate in the intracellular. MNXR38001_i (EC 3.1.13.5), encoded by MetaCyc_GJUC_453_MONOMER or MetaCyc_GJUC_558_MONOMER.
- DNA <=> DNA + a nucleoside monophosphate in the intracellular. MNXR36846_i (EC 3.1.11.2), encoded by MetaCyc_GJUC_276_MONOMER or MetaCyc_GJUC_780_MONOMER.
- H2O + single-stranded DNA <=> a single-stranded oligodeoxyribonucleotide + a nucleoside monophosphate in the intracellular. MNXR61637_i (EC 3.1.11.6), encoded by MetaCyc_GJUC_374_MONOMER or MetaCyc_GJUC_779_MONOMER.
- a nucleoside monophosphate + polynucleotide <=> a tRNA precursor in the intracellular. MNXR61640_i (EC 3.1.13.5), encoded by MetaCyc_GJUC_453_MONOMER or MetaCyc_GJUC_558_MONOMER.
- H2O + DNA <=> a 5'-phospho terminated DNA + a 3'-hydroxy terminated DNA in the intracellular. MNXR61647_i (EC 3.1.21.7), encoded by MetaCyc_GJUC_787_MONOMER.
- DNA + an alkylated nucleobase <=> an alkylated DNA + H2O in the intracellular. MNXR61738_i (EC 3.2.2.21), encoded by MetaCyc_GJUC_377_MONOMER.
- a polycistronic tRNA precursor <=> a tRNA precursor with a 5' extension and a short 3' extension + a polycistronic tRNA precursor in the intracellular. MNXR24313_i (EC 3.1.26.12), encoded by MetaCyc_GJUC_272_MONOMER.
- a polycistronic tRNA precursor <=> a polycistronic tRNA precursor + a tRNA precursor with a 5' extension and a long 3' trailer in the intracellular. MNXR24306_i (EC 3.1.26.12), encoded by MetaCyc_GJUC_272_MONOMER.
- H(+) + diphosphate(3-) + GTP <=> H(+) + guanosine 3'-diphosphate 5'-triphosphate + H2O in the intracellular. MNXR63945_i (EC 3.1.7.2), no gene assigned.
- ATP + octanoate + lipoylprotein <=> diphosphate(3-) + AMP + a [lipoyl-carrier protein] N6-octanoyl-L-lysine in the intracellular. MNXR63877_i, no gene assigned.
- 2 5'-deoxyadenosine + 2 L-methionine zwitterion + a [lipoyl-carrier protein] N6-lipoyl-L-lysine <=> 2 S-adenosyl-L-methionine + a [lipoyl-carrier protein] N6-octanoyl-L-lysine + 2 hydrogen sulfide in the intracellular. MNXR63990_i (EC 2.8.1.8), encoded by MetaCyc_GJUC_844_MONOMER.
- an octanoyl-[acp] + lipoylprotein <=> a [lipoyl-carrier protein] N6-octanoyl-L-lysine + holo-[acyl-carrier protein] in the intracellular. MNXR63989_i (EC 2.3.1.181), encoded by MetaCyc_GJUC_1000_MONOMER.
- H(+) + holo-[acyl-carrier protein] + malonyl-CoA <=> CoA + a malonyl-[acp] in the intracellular. MNXR62017_i (EC 2.3.1.39), encoded by MetaCyc_GJUC_834_MONOMER.
- a 3-oxo-glutaryl-[acp] methyl ester + CoA + CO(2) <=> a malonyl-[acp] + malonyl-CoA methyl ester in the intracellular. MNXR62388_i (EC 2.3.1.180), no gene assigned.
- a 3-oxo-cis-vaccenoyl-[acp] + CO(2) + holo-[acyl-carrier protein] <=> a palmitoleoyl-[acp] + a malonyl-[acp] in the intracellular. MNXR36778_i (EC 2.3.1.179), no gene assigned.
- H2O + a palmitoleoyl-[acp] <=> H(+) + holo-[acyl-carrier protein] + palmitoleate in the intracellular. MNXR37888_i (EC 3.1.2.14), no gene assigned.
- H2O + a palmitoyl-[acp] <=> H(+) + palmitate + holo-[acyl-carrier protein] in the intracellular. MNXR37887_i (EC 3.1.2.14), no gene assigned.
- holo-[acyl-carrier protein] + Kdo2-lipid A(6-) <=> (KDO)2-(lauroyl)-lipid IVA + a myristoyl-[acp] in the intracellular. MNXR37201_i (EC 2.3.1.-), no gene assigned.
- H(+) + NADH(2-) + a trans tetradec-2-enoyl-[acp] <=> a myristoyl-[acp] + NAD(+) in the intracellular. MNXR23953_i (EC 1.3.1.9), no gene assigned.
- CO(2) + a 3-oxo-palmitoyl-[acp] + holo-[acyl-carrier protein] <=> a myristoyl-[acp] + a malonyl-[acp] in the intracellular. MNXR37885_i (EC 2.3.1.41), no gene assigned.
- H(+) + a myristoyl-[acp] + malonyl-CoA <=> CoA + CO(2) + a 3-oxo-palmitoyl-[acp] in the intracellular. MNXR63797_i (EC 2.3.1.41), encoded by MetaCyc_GJUC_874_MONOMER or MetaCyc_GJUC_886_MONOMER.
- H(+) + NADPH + a 3-oxo-palmitoyl-[acp] <=> an (R)-3-hydroxypalmitoyl-[acp] + NADP(+) in the intracellular. MNXR23882_i (EC 1.1.1.100), no gene assigned.
- H2O + a trans hexadecenoyl-[acp] <=> an (R)-3-hydroxypalmitoyl-[acp] in the intracellular. MNXR20008_i (EC 4.2.1.59), no gene assigned.
- H(+) + NADPH + succinyl-CoA <=> CoA + 4-oxobutanoate + NADP(+) in the intracellular. MNXR63636_i (EC 1.2.1.76), encoded by MetaCyc_GJUC_484_MONOMER.
- H(+) + (S)-2-hydroxy-2-ethyl-3-oxobutanoate + NADPH <=> (2R,3R)-2,3-dihydroxy-3-methylpentanoate + NADP(+) in the intracellular. MNXR3146_i (EC 1.1.1.86), no gene assigned.
- 2 H(+) + NADPH + 4-oxo-4-(pyridin-3-yl)butanoate <=> 4-oxo-4-(pyridin-3-yl)butanal + H2O + NADP(+) in the intracellular. 3-succinoylsemialdehyde-pyridine dehydrogenase (EC 1.2.1.83), no gene assigned. KEGG R10105.
- H2O + dioxygen + pseudooxynicotine <=> 4-oxo-4-(pyridin-3-yl)butanal + hydrogen peroxide + methylammonium in the intracellular. pesudooxynicotine oxidase (EC 1.4.3.24), no gene assigned. KEGG R10103.
- H(+) + oxalatosuccinate(3-) + NADPH <=> D-threo-isocitrate(3-) + NADP(+) in the intracellular. MNXR5632_i (EC 1.1.1.-, 1.1.1.42), encoded by MetaCyc_GJUC_282_MONOMER.
- H(+) + NADH(2-) + oxalatosuccinate(3-) <=> D-threo-isocitrate(3-) + NAD(+) in the intracellular. MNXR5767_i (EC 1.1.1.-, 1.1.1.41), encoded by MetaCyc_GJUC_282_MONOMER.
- H2O + cis-aconitate(3-) <=> D-threo-isocitrate(3-) in the intracellular. MNXR444_i (EC 4.2.1.3), encoded by MetaCyc_GJUC_910_MONOMER.
- citrate <=> D-threo-isocitrate(3-) in the intracellular. RXN-14047, encoded by MetaCyc_GJUC_910_MONOMER.
- D-threo-isocitrate(3-) + NADP(+) <=> CO(2) + 2-oxoglutarate + NADPH in the intracellular. MNXR3069_i (EC 1.1.1.42), encoded by MetaCyc_GJUC_282_MONOMER.
- 3 H(+) + NH4(+) + 2 reduced ferredoxin + 2-oxoglutarate <=> 2 oxidized ferredoxin + H2O + L-glutamate in the intracellular. L-glutamate:ferredoxin oxidoreductase (deaminating) (EC 1.4.7.1), encoded by MetaCyc_GJUC_5_MONOMER. KEGG R10086.
- 2 H(+) + a [2-oxoglutarate dehydrogenase E2 protein] N6-lipoyl-L-lysine + 2-oxoglutarate <=> a [2-oxoglutarate dehydrogenase E2 protein] N6-S-succinyldihydrolipoyl-L-lysine + CO(2) in the intracellular. MNXR19607_i (EC 1.2.4.2), encoded by MetaCyc_GJUC_186_MONOMER.
- H(+) + a [2-oxoglutarate dehydrogenase E2 protein] N6-dihydrolipoyl-L-lysine + succinyl-CoA <=> CoA + a [2-oxoglutarate dehydrogenase E2 protein] N6-S-succinyldihydrolipoyl-L-lysine in the intracellular. MNXR63852_i (EC 2.3.1.61), encoded by MetaCyc_GJUC_186_MONOMER.
- H(+) + glycine + succinyl-CoA <=> CoA + CO(2) + 5-aminolevulinate in the intracellular. MNXR61836_i (EC 2.3.1.37), encoded by MetaCyc_GJUC_957_MONOMER.
- glycine + a [glycine-cleavage complex H protein] N6-lipoyl-L-lysine <=> a [glycine-cleavage complex H protein] N6-aminomethyldihydrolipoyl-L-lysine + CO(2) in the intracellular. MNXR20389_i (EC 1.4.4.2), no gene assigned.
- a [glycine-cleavage complex H protein] N6-aminomethyldihydrolipoyl-L-lysine + (6S)-5,6,7,8-tetrahydrofolate <=> a [glycine-cleavage complex H protein] N6-dihydrolipoyl-L-lysine + NH4(+) + (6R)-5,10-methylenetetrahydrofolate in the intracellular. MNXR20390_i (EC 2.1.2.10), encoded by MetaCyc_GJUC_560_MONOMER.
- H(+) + NADH(2-) + a [glycine-cleavage complex H protein] N6-lipoyl-L-lysine <=> a [glycine-cleavage complex H protein] N6-dihydrolipoyl-L-lysine + NAD(+) in the intracellular. MNXR23378_i (EC 1.8.1.4), encoded by MetaCyc_GJUC_556_MONOMER or MetaCyc_GJUC_916_MONOMER.
- H2O + 2 NAD(+) + UDP-N-acetyl-alpha-D-mannosamine <=> 3 H(+) + 2 NADH(2-) + UDP-N-acetyl-beta-D-mannosaminouronate in the intracellular. MNXR64215_i (EC 1.1.1.-), encoded by MetaCyc_GJUC_892_MONOMER.
- H(+) + UDP + beta-D-ManNAcA-(1->4)-alpha-D-GlcNAc-1-diphospho-ditrans,octacis-undecaprenol <=> N-acetyl-D-glucosaminyldiphospho-ditrans,octacis-undecaprenol + UDP-N-acetyl-beta-D-mannosaminouronate in the intracellular. MNXR56888_i (EC 2.4.1.180), no gene assigned.
- UDP-N-acetyl-alpha-D-glucosamine(2-) + ditrans,octacis-undecaprenyl phosphate <=> N-acetyl-D-glucosaminyldiphospho-ditrans,octacis-undecaprenol + UMP(2-) in the intracellular. UDP-N-acetyl-D-glucosamine:undecaprenyl-phosphate N-acetyl-D-glucosamine phosphotransferase (EC 2.7.8.33), encoded by MetaCyc_GJUC_936_MONOMER. KEGG R08856.
- ditrans,octacis-undecaprenyl phosphate + UDP-N-acetylmuramoyl-L-alanyl-γ-D-glutamyl-L-lysyl-D-alanine <=> N-acetylmuramoyl-L-alanyl-γ-D-glutamyl-L-lysyl- D-alanyl-diphosphoundecaprenol + UMP(2-) in the intracellular. MNXR37391_i (EC 2.7.8.13), encoded by MetaCyc_GJUC_718_MONOMER.
- UDP-N-acetylmuramoyl-L-alanyl-gamma-D-glutamyl-L-lysyl-D-alanyl-D-alanine(3-) + ditrans,octacis-undecaprenyl phosphate <=> undecaprenyldiphosphonato-N-acetylmuramoyl-L-alanyl-D-gamma-glutamyl-L-lysyl-D-alanyl-D-alanine + UMP(2-) in the intracellular. MNXR36198_i (EC 2.7.8.13), encoded by MetaCyc_GJUC_718_MONOMER.